(lab-lplawcfs1)-(Lactobacillus_plantarum_WCFS1_includingChargeChemForm).seqplus (SystemsBioinformatics/metadraft): Purine synthesis
Organism: Lactiplantibacillus plantarum WCFS1
3 reactions and 5 genes.
The model file names no subsystems; reactions are grouped by the subsystem or pathway that their identifiers have in BiGG, VMH, KEGG or MetaCyc, so a group may be only a fragment of its pathway.

- CO2 + 5 amino 1 5 phospho D ribosyl imidazole → H + 5 amino 1 5 phospho D ribosyl imidazole 4 carboxylate in the cytosol. phosphoribosylaminoimidazole carboxylase, encoded by (lp_1141 and lp_2729) or (lp_2729 and lp_2728).
- 5 amino 1 5 phospho D ribosyl imidazole 4 carboxylate + L Aspartate + ATP ⇌ S 2 5 Amino 1 5 phospho D ribosyl imidazole 4 carboxamidosuccinate + Phosphate + ADP + H in the cytosol. phosphoribosylaminoimidazolesuccinocarboxamide synthase, encoded by lp_2727.
- 5 Phospho beta D ribosylamine + Glycine + ATP → Phosphate + N1 5 Phospho D ribosyl glycinamide + ADP + H in the cytosol. phosphoribosylglycinamide synthetase, encoded by lp_2719.

Genes: lp_1141, lp_2729, lp_2728, lp_2719, lp_2727